MYb121 (Mvgnu/glyclact): Cell Envelope Biosynthesis
Organism: an organism or community that the file does not name
49 reactions and 36 genes.
The model file names no subsystems; reactions are grouped by the subsystem or pathway that their identifiers have in BiGG, VMH, KEGG or MetaCyc, so a group may be only a fragment of its pathway.

- 2 D-Alanine + ATP ⇌ ADP + D-Alanyl-D-alanine + H+ + Phosphate in the cytosol. D-alanine-D-alanine ligase (reversible) (EC 6.3.2.4), encoded by IDEJOOOH_03490 or IDEJOOOH_03491.
- D-Alanyl-D-alanine + ATP + UDP-N-acetylmuramoyl-L-alanyl-D-gamma-glutamyl-meso-2,6-diaminopimelate → ADP + H+ + Phosphate + UDP-N-acetylmuramoyl-L-alanyl-D-glutamyl-meso-2,6-diaminopimeloyl-D-alanyl-D-alanine in the cytosol. UDP-N-acetylmuramoyl-L-alanyl-D-glutamyl-meso-2,6-diaminopimeloyl-D-alanyl-D-alanine synthetase (EC 6.3.2.10), encoded by IDEJOOOH_03484.
- Undecaprenyl phosphate + UDP-N-acetylmuramoyl-L-alanyl-D-glutamyl-meso-2,6-diaminopimeloyl-D-alanyl-D-alanine → Undecaprenyl-diphospho-N-acetylmuramoyl-L-alanyl-D-glutamyl-meso-2,6-diaminopimeloyl-D-alanyl-D-alanine + UMP in the cytosol. Phospho-N-acetylmuramoyl-pentapeptide-transferase (meso-2,6-diaminopimelate) (EC 2.7.8.13), encoded by IDEJOOOH_03485.
- UDP-N-acetyl-D-glucosamine + Undecaprenyl-diphospho-N-acetylmuramoyl-L-alanyl-D-glutamyl-meso-2,6-diaminopimeloyl-D-alanyl-D-alanine → H+ + Undecaprenyl-diphospho-N-acetylmuramoyl-(N-acetylglucosamine)-L-ala-D-glu-meso-2,6-diaminopimeloyl-D-ala-D-ala + UDP in the cytosol. UDP-N-acetylglucosamine-N-acetylmuramyl-(pentapeptide)pyrophosphoryl-undecaprenol N-acetylglucosamine transferase (EC 2.4.1.227), encoded by IDEJOOOH_03488.
- Ethanolamine → Acetaldehyde + Ammonium in the cytosol. Ethanolamine ammonia-lyase (EC 4.3.1.7), no gene assigned.
- ATP [cytosol] + CoA [cytosol] + Decanoate (n-C10:0) [periplasm] + H+ [periplasm] → AMP [cytosol] + Decanoyl-CoA (n-C10:0CoA) [cytosol] + H+ [cytosol] + Diphosphate [cytosol]. Fatty-acid-CoA ligase (decanoate transport via vectoral Co-A coupling), encoded by IDEJOOOH_01653 or IDEJOOOH_02054.
- Decanoyl-CoA (n-C10:0CoA) + H2O → CoA + Decanoate (n-C10:0) + H+ in the cytosol. Fatty-acid-CoA thioesterase (decanoate) (EC 3.1.2.2), encoded by IDEJOOOH_01310.
- ATP [cytosol] + CoA [cytosol] + Dodecanoate (n-C12:0) [periplasm] + H+ [periplasm] → AMP [cytosol] + Dodecanoyl-CoA (n-C12:0CoA) [cytosol] + H+ [cytosol] + Diphosphate [cytosol]. Fatty-acid-CoA ligase (dodecanoate transport via vectoral Co-A coupling), encoded by IDEJOOOH_01653 or IDEJOOOH_02054.
- Dodecanoyl-CoA (n-C12:0CoA) + H2O → CoA + Dodecanoate (n-C12:0) + H+ in the cytosol. Fatty-acid-CoA thioesterase (dodecanoate) (EC 3.1.2.2), encoded by IDEJOOOH_01310.
- Acyl carrier protein + ATP + Dodecanoate (n-C12:0) → AMP + Dodecanoyl-ACP (n-C12:0ACP) + Diphosphate in the cytosol. Acyl-[acyl-carrier-protein] synthetase  (n-C12:0) (EC 6.2.1.), encoded by IDEJOOOH_00627 and IDEJOOOH_02219.
- Dodecanoyl-ACP (n-C12:0ACP) + H2O → Acyl carrier protein + Dodecanoate (n-C12:0) + H+ in the cytosol. Fatty-acyl-ACP hydrolase (EC 3.1.2.21), encoded by IDEJOOOH_01359 or IDEJOOOH_01841.
- Acyl carrier protein + ATP + Tetradecenoate (n-C14:1) → AMP + Diphosphate + Cis-tetradec-7-enoyl-[acyl-carrier protein] (n-C14:1) in the cytosol. Acyl-[acyl-carrier-protein] synthetase  (n-C14:1) (EC 6.2.1.20), encoded by IDEJOOOH_00627 and IDEJOOOH_02219.
- H2O + Cis-tetradec-7-enoyl-[acyl-carrier protein] (n-C14:1) → Acyl carrier protein + H+ + Tetradecenoate (n-C14:1) in the cytosol. Fatty-acyl-ACP hydrolase (EC 3.1.2.14), encoded by IDEJOOOH_01359 or IDEJOOOH_01841.
- Acyl carrier protein + ATP + Hexadecenoate (n-C16:1) → AMP + Cis-hexadec-9-enoyl-[acyl-carrier protein] (n-C16:1) + Diphosphate in the cytosol. Acyl-[acyl-carrier-protein] synthetase  (n-C16:1), encoded by IDEJOOOH_00627 and IDEJOOOH_02219.
- H2O + Cis-hexadec-9-enoyl-[acyl-carrier protein] (n-C16:1) → Acyl carrier protein + H+ + Hexadecenoate (n-C16:1) in the cytosol. Fatty-acyl-ACP hydrolase (EC 3.1.2.14), encoded by IDEJOOOH_01359 or IDEJOOOH_01841.
- Acyl carrier protein + ATP + Octanoate (n-C8:0) → AMP + Octanoyl-ACP (n-C8:0ACP) + Diphosphate in the cytosol. Acyl-[acyl-carrier-protein] synthetase  (n-C8:0) (EC 6.2.1.), encoded by IDEJOOOH_00627 and IDEJOOOH_02219.
- H2O + Octanoyl-ACP (n-C8:0ACP) → Acyl carrier protein + H+ + Octanoate (n-C8:0) in the cytosol. Fatty-acyl-ACP hydrolase (EC 3.1.2.21), encoded by IDEJOOOH_01359.
- ATP [cytosol] + CoA [cytosol] + H+ [periplasm] + Tetradecanoate (n-C14:0) [periplasm] → AMP [cytosol] + H+ [cytosol] + Diphosphate [cytosol] + Tetradecanoyl-CoA (n-C14:0CoA) [cytosol]. Fatty-acid-CoA ligase (tetradecanoate transport via vectoral Co-A coupling), encoded by IDEJOOOH_01653 or IDEJOOOH_02054.
- H2O + Tetradecanoyl-CoA (n-C14:0CoA) → CoA + H+ + Tetradecanoate (n-C14:0) in the cytosol. Fatty-acid-CoA thioesterase (tetradecanoate) (EC 3.1.2.2), encoded by IDEJOOOH_01310 or IDEJOOOH_01595.
- ATP [cytosol] + CoA [cytosol] + H+ [periplasm] + Tetradecenoate (n-C14:1) [periplasm] → AMP [cytosol] + H+ [cytosol] + Diphosphate [cytosol] + Tetradecenoyl-CoA (n-C14:1CoA) [cytosol]. Fatty-acid-CoA ligase (tetradecenoate transport via vectoral Co-A coupling), encoded by IDEJOOOH_01653 or IDEJOOOH_02054.
- H2O + Tetradecenoyl-CoA (n-C14:1CoA) → CoA + H+ + Tetradecenoate (n-C14:1) in the cytosol. Fatty-acid-CoA thioesterase (tetradecenoate), encoded by IDEJOOOH_01310.
- ATP [cytosol] + CoA [cytosol] + H+ [periplasm] + Hexadecanoate (n-C16:0) [periplasm] → AMP [cytosol] + H+ [cytosol] + Palmitoyl-CoA (n-C16:0CoA) [cytosol] + Diphosphate [cytosol]. Fatty-acid-CoA ligase (hexadecanoate transport via vectoral Co-A coupling), encoded by IDEJOOOH_01653 or IDEJOOOH_02054.
- H2O + Palmitoyl-CoA (n-C16:0CoA) → CoA + H+ + Hexadecanoate (n-C16:0) in the cytosol. Fatty-acid-CoA thioesterase (hexadecanoate) (EC 3.1.2.2, 3.1.2.22), encoded by IDEJOOOH_01310 or IDEJOOOH_01595 or IDEJOOOH_03004.
- ATP [cytosol] + CoA [cytosol] + H+ [periplasm] + Hexadecenoate (n-C16:1) [periplasm] → AMP [cytosol] + H+ [cytosol] + Hexadecenoyl-CoA (n-C16:1CoA) [cytosol] + Diphosphate [cytosol]. Fatty-acid-CoA ligase (hexadecenoate transport via vectoral Co-A coupling), encoded by IDEJOOOH_01653 or IDEJOOOH_02054.
- H2O + Hexadecenoyl-CoA (n-C16:1CoA) → CoA + H+ + Hexadecenoate (n-C16:1) in the cytosol. Fatty-acid-CoA thioesterase (hexadecenoate), encoded by IDEJOOOH_01310 or IDEJOOOH_01595.
- ATP [cytosol] + CoA [cytosol] + H+ [periplasm] + Octadecanoate (n-C18:0) [periplasm] → AMP [cytosol] + H+ [cytosol] + Diphosphate [cytosol] + Stearoyl-CoA (n-C18:0CoA) [cytosol]. Fatty-acid-CoA ligase (octadecanoate transport via vectoral Co-A coupling), encoded by IDEJOOOH_01653 or IDEJOOOH_02054.
- H2O + Stearoyl-CoA (n-C18:0CoA) → CoA + H+ + Octadecanoate (n-C18:0) in the cytosol. Fatty-acid-CoA thioesterase (octadecanoate) (EC 3.1.2.2), encoded by IDEJOOOH_01310.
- ATP [cytosol] + CoA [cytosol] + H+ [periplasm] + Octadecenoate (n-C18:1) [periplasm] → AMP [cytosol] + H+ [cytosol] + Octadecenoyl-CoA (n-C18:1CoA) [cytosol] + Diphosphate [cytosol]. Fatty-acid-CoA ligase (octadecenoate transport via vectoral Co-A coupling), encoded by IDEJOOOH_01653 or IDEJOOOH_02054.
- H2O + Octadecenoyl-CoA (n-C18:1CoA) → CoA + H+ + Octadecenoate (n-C18:1) in the cytosol. Fatty-acid-CoA thioesterase (octadecenoate), encoded by IDEJOOOH_01310.
- ATP [cytosol] + CoA [cytosol] + H+ [periplasm] + Hexanoate (n-C6:0) [periplasm] → AMP [cytosol] + H+ [cytosol] + Hexanoyl-CoA (n-C6:0CoA) [cytosol] + Diphosphate [cytosol]. Fatty-acid-CoA ligase (hexanoate transport via vectoral Co-A coupling), encoded by IDEJOOOH_01653 or IDEJOOOH_02054.
- H2O + Hexanoyl-CoA (n-C6:0CoA) → CoA + H+ + Hexanoate (n-C6:0) in the cytosol. Fatty-acid-CoA thioesterase (hexanoate), encoded by IDEJOOOH_01310.
- ATP [cytosol] + CoA [cytosol] + H+ [periplasm] + Octanoate (n-C8:0) [periplasm] → AMP [cytosol] + H+ [cytosol] + Octanoyl-CoA (n-C8:0CoA) [cytosol] + Diphosphate [cytosol]. Fatty-acid-CoA ligase (octanoate transport via vectoral Co-A coupling), encoded by IDEJOOOH_01653 or IDEJOOOH_02054.
- H2O + Octanoyl-CoA (n-C8:0CoA) → CoA + H+ + Octanoate (n-C8:0) in the cytosol. Fatty-acid-CoA thioesterase (octanoate), encoded by IDEJOOOH_01310.
- Acetyl-CoA + D-Glucosamine 1-phosphate → N-Acetyl-D-glucosamine 1-phosphate + CoA + H+ in the cytosol. Glucosamine-1-phosphate N-acetyltransferase (EC 2.3.1.157, 2.3.1.4), encoded by IDEJOOOH_01773 or IDEJOOOH_03046.
- N-Acetyl-D-glucosamine 1-phosphate + H+ + UTP → Diphosphate + UDP-N-acetyl-D-glucosamine in the cytosol. UDP-N-acetylglucosamine diphosphorylase (EC 2.7.7.23), encoded by IDEJOOOH_01773 or IDEJOOOH_03046.
- Phosphoenolpyruvate + UDP-N-acetyl-D-glucosamine → Phosphate + UDP-N-acetyl-3-O-(1-carboxyvinyl)-D-glucosamine in the cytosol. UDP-N-acetylglucosamine 1-carboxyvinyltransferase (EC 2.5.1.7), encoded by IDEJOOOH_04184.
- H+ + NADPH + UDP-N-acetyl-3-O-(1-carboxyvinyl)-D-glucosamine → NADP+ + UDP-N-acetylmuramate in the cytosol. UDP-N-acetylenolpyruvoylglucosamine reductase (EC 1.3.1.98), encoded by IDEJOOOH_04664.
- L-Alanine + ATP + UDP-N-acetylmuramate → ADP + H+ + Phosphate + UDP-N-acetylmuramoyl-L-alanine in the cytosol. UDP-N-acetylmuramoyl-L-alanine synthetase (EC 6.3.2.8), encoded by IDEJOOOH_03489.
- ATP + D-Glutamate + UDP-N-acetylmuramoyl-L-alanine → ADP + H+ + Phosphate + UDP-N-acetylmuramoyl-L-alanyl-D-glutamate in the cytosol. UDP-N-acetylmuramoyl-L-alanyl-D-glutamate synthetase (EC 6.3.2.9), encoded by IDEJOOOH_03486.
- Meso-2,6-Diaminoheptanedioate + ATP + UDP-N-acetylmuramoyl-L-alanyl-D-glutamate → ADP + H+ + Phosphate + UDP-N-acetylmuramoyl-L-alanyl-D-gamma-glutamyl-meso-2,6-diaminopimelate in the cytosol. UDP-N-acetylmuramoyl-L-alanyl-D-glutamyl-meso-2,6-diaminopimelate synthetase (EC 6.3.2.13), encoded by IDEJOOOH_03483.
- D-Glucose 1-phosphate + H+ + UTP → Diphosphate + UDPglucose in the cytosol. UTP-glucose-1-phosphate uridylyltransferase (irreversible) (EC 2.7.7.64, 2.7.7.9), encoded by IDEJOOOH_01613 or (IDEJOOOH_01613 and IDEJOOOH_03358).
- D-Fructose 6-phosphate + L-Glutamine → D-Glucosamine 6-phosphate + L-Glutamate in the cytosol. Glutamine-fructose-6-phosphate transaminase (EC 2.6.1.16), encoded by IDEJOOOH_02261 or IDEJOOOH_02799 or IDEJOOOH_03045.
- D-Glucosamine 1-phosphate ⇌ D-Glucosamine 6-phosphate in the cytosol. Phosphoglucosamine mutase (EC 5.4.2.10), encoded by IDEJOOOH_04202.
- D-Glutamate ⇌ L-Glutamate in the cytosol. Glutamate racemase (EC 5.1.1.3), encoded by IDEJOOOH_02515 or IDEJOOOH_04387.
- H2O + 1D-myo-Inositol 1-phosphate → Myo-Inositol + Phosphate in the cytosol. Myo-inositol 1-phosphatase (EC 3.1.3.25), encoded by IDEJOOOH_00094 or IDEJOOOH_03676.
- H2O + Undecaprenyl diphosphate → H+ + Phosphate + Undecaprenyl phosphate in the cytosol. Undecaprenyl-diphosphatase, encoded by IDEJOOOH_00855 or IDEJOOOH_01465 or IDEJOOOH_01571 or IDEJOOOH_02496.
- H2O + Undecaprenyl diphosphate → H+ + Phosphate + Undecaprenyl phosphate in the extracellular space. Undecaprenyl-diphosphatase (periplasm), encoded by IDEJOOOH_01465.
- GDP-D-mannose + H2O → GMP + 2 H+ + D-Mannose 1-phosphate in the cytosol. GDP-mannose phyrophosphatase (EC 3.6.1.-, 3.6.1.21), encoded by IDEJOOOH_03739.
- GDP + H+ + D-Mannose 1-phosphate → GDP-D-mannose + Phosphate in the cytosol. Mannose-1-phosphate guanylyltransferase (GDP) (EC 2.7.7.22), no gene assigned.

Genes: IDEJOOOH_00627, IDEJOOOH_02219, IDEJOOOH_03490, IDEJOOOH_03491, IDEJOOOH_01359, IDEJOOOH_01841, IDEJOOOH_01310, IDEJOOOH_01595, IDEJOOOH_03004, IDEJOOOH_01653, IDEJOOOH_02054, IDEJOOOH_01773, IDEJOOOH_03046, IDEJOOOH_01613, IDEJOOOH_03358, IDEJOOOH_03739, IDEJOOOH_02261, IDEJOOOH_02799, IDEJOOOH_03045, IDEJOOOH_02515, IDEJOOOH_04387, IDEJOOOH_00094, IDEJOOOH_03676, IDEJOOOH_03485, IDEJOOOH_04202, IDEJOOOH_03483, IDEJOOOH_04184, IDEJOOOH_03488, IDEJOOOH_03486, IDEJOOOH_03489, IDEJOOOH_04664, IDEJOOOH_00855, IDEJOOOH_01465, IDEJOOOH_01571, IDEJOOOH_02496, IDEJOOOH_03484